One subsystem of AGORA2 Shigella dysenteriae 1617, a genome-scale metabolic model of Shigella dysenteriae 1617, version 2.01: 24 reactions and 18 genes.

reaction | equation | compartment | EC | gene rule | PMID
oxidoreductase | 2-Octaprenyl-3-methyl-6-methoxy-1,4-benzoquinone + NADPH + O2 -> H2O + NADP+ + 2-Octaprenyl-3-methyl-5-hydroxy-6-methoxy-1,4-benzoquinone | cytosol | 1.14.13.- | 754093.3.3034_16.peg | -
3-demethylubiquinone-9 3-o-methyltransferase | S-Adenosyl-L-methionine + 2-Octaprenyl-3-methyl-5-hydroxy-6-methoxy-1,4-benzoquinone <-> S-Adenosyl-L-homocysteine + Ubiquinone-8 | cytosol | 2.1.1.64 | 754093.3.1671_11.peg or 754093.3.1671_11.peg | -
S-adenosylmethione:2-demthylmenaquinone methyltransferase (menaquinone 8) | 2-Demethylmenaquinone 8 + S-Adenosyl-L-methionine <-> S-Adenosyl-L-homocysteine + H+ + Menaquinone 8 | cytosol | - | 754093.3.1105.peg | -
S-adenosylmethione:2-demthylmenaquinole methyltransferase (menaquinone 8) | 2-Demethylmenaquinol 8 + S-Adenosyl-L-methionine -> S-Adenosyl-L-homocysteine + H+ + Menaquinol 8 | cytosol | 2.1.1.163 | - | -
Chorismate pyruvate lyase | chorismate -> 4-hydroxybenzoate + Pyruvate | cytosol | 4.1.3.40 | 754093.3.4341_1.peg | -
Hydroxybenzoate octaprenyltransferase | 4-hydroxybenzoate + all-trans-Octaprenyl diphosphate -> 3-Octaprenyl-4-hydroxybenzoate + Diphosphate | cytosol | 2.5.1.39 | 754093.3.4342_4.peg | -
Octaprenyl-hydroxybenzoate decarboxylase | 3-Octaprenyl-4-hydroxybenzoate + H+ -> 2-Octaprenylphenol + CO2 | cytosol | 4.1.1.- | 754093.3.1114_6.peg | -
R04987 | 2-Octaprenylphenol + H+ + NADPH + O2 -> 2-Octaprenyl-6-hydroxyphenol + H2O + NADP+ | cytosol | 1.14.13.- | 754093.3.1891.peg | -
2-octaprenyl-6-hydroxyphenol methylase | 2-Octaprenyl-6-hydroxyphenol + S-Adenosyl-L-methionine -> 2-Octaprenyl-6-methoxyphenol + S-Adenosyl-L-homocysteine + H+ | cytosol | 2.1.1.222, 2.1.1.64 | 754093.3.1671_11.peg or 754093.3.1671_11.peg | -
2-octaprenyl-6-methoxyphenol hydroxylase | 2-Octaprenyl-6-methoxyphenol + O2 -> 2-Octaprenyl-6-methoxy-1,4-benzoquinone + H2O | cytosol | 1.14.13.- | 754093.3.1890.peg | -
2-octaprenyl-6-methoxyphenol hydroxylase (anaerobic) | 2-Octaprenyl-6-methoxyphenol + 2 ATP + 3 H2O + NAD+ -> 2-Octaprenyl-6-methoxy-1,4-benzoquinol + 2 ADP + 3 H+ + NADH + 2 phosphate | cytosol | 1.14.13.- | - | -
2-Octaprenyl-6-methoxy-benzoquinol methylase | 2-Octaprenyl-6-methoxy-1,4-benzoquinol + S-Adenosyl-L-methionine -> 2-Octaprenyl-3-methyl-6-methoxy- 1,4-benzoquinol + S-Adenosyl-L-homocysteine + H+ | cytosol | 2.1.1.201 | - | -
2-Octaprenyl-3-methyl-6-methoxy-1,4-benzoquinol hydroxylase (anaerobic) | 2-Octaprenyl-3-methyl-6-methoxy- 1,4-benzoquinol + 2 ATP + 3 H2O + NAD+ -> 2-Octaprenyl-3-methyl-5-hydroxy-6-methoxy-1,4-benzoquinol + 2 ADP + 3 H+ + NADH + 2 phosphate | cytosol | 1.14.13.- | - | -
3-Dimethylubiquinonol 3-methyltransferase | 2-Octaprenyl-3-methyl-5-hydroxy-6-methoxy-1,4-benzoquinol + S-Adenosyl-L-methionine -> S-Adenosyl-L-homocysteine + H+ + Ubiquinol-8 | cytosol | 2.1.1.64 | - | -
2-Octaprenylphenol hydroxylase (anaerobic) | 2-Octaprenylphenol + 2 ATP + 3 H2O + NAD+ -> 2-Octaprenyl-6-hydroxyphenol + 2 ADP + 3 H+ + NADH + 2 phosphate | cytosol | - | - | -
isochorismate synthase | chorismate <-> Isochorismate | cytosol | 5.4.99.6 | 754093.3.1622.peg or 754093.3.2650.peg | -
2-succinyl-5-enolpyruvyl-6-hydroxy-3-cyclohexene-1-carboxylic-acid synthase | 2-Oxoglutarate + H+ + Isochorismate -> 2-Succinyl-5-enolpyruvyl-6-hydroxy-3-cyclohexene-1-carboxylate + CO2 | cytosol | 2.2.1.9 | 754093.3.1623.peg | -
2-succinyl-6-hydroxy-2,4-cyclohexadiene-1-carboxylate synthase | 2-Succinyl-5-enolpyruvyl-6-hydroxy-3-cyclohexene-1-carboxylate -> 2-Succinyl-6-hydroxy-2,4-cyclohexadiene-1-carboxylate + Pyruvate | cytosol | 4.2.99.20 | 754093.3.1624.peg | -
O-succinylbenzoate-CoA synthase | 2-Succinyl-6-hydroxy-2,4-cyclohexadiene-1-carboxylate -> H2O + o-Succinylbenzoate | cytosol | 4.2.1.- | 754093.3.1626.peg | -
o-succinylbenzoate-CoA ligase | ATP + CoA + o-Succinylbenzoate -> AMP + Diphosphate + O-Succinylbenzoyl-CoA | cytosol | 6.2.1.26 | 754093.3.1627.peg | -
1,4-dihydroxy-2-naphthoyl-CoA synthase | H+ + O-Succinylbenzoyl-CoA -> 1,4-Dihydroxy-2-naphthoyl-CoA + H2O | cytosol | - | SD1617_RS07205 | -
1,4-dihydroxy-2-naphthoyl-CoA hydrolase | 1,4-Dihydroxy-2-naphthoyl-CoA + H2O -> CoA + 1,4-Dihydroxy-2-naphthoate + H+ | cytosol | - | 754093.3.5555.peg | -
1,4-dihydroxy-2-naphthoate octaprenyltransferase | 1,4-Dihydroxy-2-naphthoate + all-trans-Octaprenyl diphosphate -> 2-Demethylmenaquinone 8 + CO2 + H+ + Diphosphate | cytosol | - | 754093.3.349.peg | -
naphthoate synthase | O-Succinylbenzoyl-CoA -> CoA + 1,4-Dihydroxy-2-naphthoate | cytosol | 4.1.3.36 | 754093.3.1625.peg | -

Subsystem: Ubiquinone and other terpenoid-quinone biosynthesis